A KEGG organism pathway
Organism: Staphylococcus aureus subsp. aureus Mu50 (MRSA/VISA) (Prokaryotes > Bacteria > Bacilli > Staphylococcus)
Genes are placed on KEGG's reference pathway by orthology. The organism may not use every step.

Genes
  eno (SAV0776): enolase [K01689; EC 4.2.1.11]
  pnpA (SAV1274): polyribonucleotide nucleotidyltransferase [K00962; EC 2.7.7.8]
  SAV0780: ribonuclease R [K12573; EC 3.1.13.1]
  SAV2081: ATP-dependent RNA helicase [K05592; EC 5.6.2.7]
  recQ (SAV0721): probable DNA helicase [K03654; EC 5.6.2.4]
  SAV1482: probable ATP-dependent DNA helicase RecQ [K03654; EC 5.6.2.4]
  rho (SAV2121): transcription termination factor Rho [K03628]
  SAV1286: similar to hydrolase (HAD superfamily) [K18682; EC 3.1.-.-]
  SAV1089: similar to Zn-dependent hydrolase [K12574; EC 3.1.-.-]
  SAV1275: similar to metallo-beta-lactamase family protein [K12574; EC 3.1.-.-]
  pfk (SAV1698): 6-phosphofructokinase [K00850; EC 2.7.1.11]
  dnaK (SAV1580): DnaK protein [K04043]
  groEL (SAV2029): GroEL protein [K04077; EC 5.6.1.7]
  SAV1305: similar to host factor-1 [K03666]

Name of this pathway: RNA degradation - Staphylococcus aureus subsp. aureus Mu50 (MRSA/VISA)
KEGG pathway sav03018
Class: Genetic Information Processing > Folding, sorting and degradation
